Amborella_trichopoda_SEED_model (dengxiao01/model_contorl): heterolactic fermentation
Organism: Amborella trichopoda
3 reactions and 3 genes.
The model file names no subsystems; reactions are grouped by the subsystem or pathway that their identifiers have in BiGG, VMH, KEGG or MetaCyc, so a group may be only a fragment of its pathway.

1. rxn11040, EC 1.1.1.343, 1.1.1.44
   NAD + 6-Phospho-D-gluconate -> NADH + CO2 + D-Ribulose5-phosphate  (cytosol_0)
   Genes: evm_27.model.AmTr_v1.0_scaffold00047.159 or evm_27.model.AmTr_v1.0_scaffold00024.170 or evm_27.model.AmTr_v1.0_scaffold00061.203

2. rxn11040, EC 1.1.1.343, 1.1.1.44
   NAD + 6-Phospho-D-gluconate -> NADH + CO2 + D-Ribulose5-phosphate  (stroma_0)
   Genes: evm_27.model.AmTr_v1.0_scaffold00047.159 or evm_27.model.AmTr_v1.0_scaffold00024.170 or evm_27.model.AmTr_v1.0_scaffold00061.203

3. rxn11040, EC 1.1.1.343, 1.1.1.44
   NAD + 6-Phospho-D-gluconate -> NADH + CO2 + D-Ribulose5-phosphate  (mitochondria_0)
   Genes: evm_27.model.AmTr_v1.0_scaffold00047.159 or evm_27.model.AmTr_v1.0_scaffold00024.170 or evm_27.model.AmTr_v1.0_scaffold00061.203